Fatty acid biosynthesis in Clostridium perfringens F262
Subsystem of AGORA2 Clostridium perfringens F262, a genome-scale metabolic model of Clostridium perfringens F262, version 2.01. It holds 3 reactions and 1 gene.

reaction | equation | compartment | EC | gene rule | PMID
HOPC4OR: 3-Hydroxy-OPC4-CoA :NAD+ Oxidoreductase | 3-Hydroxy-OPC4-CoA + NAD+ ⇌ 3-Oxo-OPC4-CoA + H+ + NADH | cytosol | - | HA1_RS13155 | -
HOPC6OR: 3-Hydroxy-OPC6-CoA:NAD+ Oxidoreductase | 3-Hydroxy-OPC6-CoA + NAD+ ⇌ 3-Oxo-OPC6-CoA + H+ + NADH | cytosol | - | HA1_RS13155 | -
HOPC8OR: 3-Hydroxy-OPC8-CoA:NAD+ Oxidoreductase | 3-Hydroxy-OPC8-CoA + NAD+ ⇌ 3-Oxo-OPC8-CoA + H+ + NADH | cytosol | - | HA1_RS13155 | -